Pyruvate metabolism in Bacteroides sartorii dnLKV3
Subsystem of AGORA2 Bacteroides sartorii dnLKV3, a genome-scale metabolic model of Bacteroides sartorii dnLKV3, version 2.01. It holds 11 reactions and 12 genes.

- Acetate + ATP <-> Acetyl phosphate + ADP in the cytosol. acetate kinase (EC 2.7.2.1), encoded by C802_RS16715.
- Acetyl-CoA + phosphate <-> Acetyl phosphate + CoA in the cytosol. phosphotransacetylase (EC 2.3.1.8), encoded by C802_RS16710.
- D-Glyceraldehyde + H+ + NADH <-> Glycerol + NAD+ in the cytosol. alcohol dehydrogenase (glycerol) (EC 1.1.1.1), encoded by C802_RS17390.
- 2 Ferricytochrome c + D-lactate -> 2 Ferrocytochrome C + 2 H+ + Pyruvate in the cytosol. D-Lactate dehydrogenase irreversible (EC 1.1.2.4, 1.1.2.5), encoded by C802_RS10875.
- D-lactate + NAD+ <-> H+ + NADH + Pyruvate in the cytosol. D-Lactate Dehydrogenase (EC 1.1.1.28), encoded by C802_RS10875.
- CoA + Pyruvate -> Acetyl-CoA + Formate in the cytosol. pyruvate formate lyase (EC 2.3.1.54), encoded by (C802_RS09505 or C802_RS17870) or (C802_RS09510 or C802_RS17875).
- Acetyl-CoA + Carboxybiotin-carboxyl-carrier protein -> Holocarboxylase (biotin covalent bound to Lys residue of apoC) + Malonyl-CoA in the cytosol. Acetyl-CoA:carbon-dioxide ligase (ADP-forming) (EC 6.4.1.2), encoded by C802_RS17745 and C802_RS17745.
- Acetyl-CoA + CO2 + Reduced ferredoxin <-> CoA + Oxidized ferredoxin + H+ + Pyruvate in the cytosol. Pyruvate-flavodoxin oxidoreductase (EC 1.2.7.-) (EC 1.2.7.1), encoded by C802_RS00545.
- D-lactate + Ubiquinone-8 -> Pyruvate + Ubiquinol-8 in the cytosol. D-lactate dehydrogenase (EC 1.1.2.4), encoded by C802_RS10875.
- Reduced glutathione + methylglyoxal -> (R)-S-lactoylglutathionate(1-) in the cytosol. Lactoylglutathione Lyase (EC 4.4.1.5), encoded by C802_RS09250.
- L-malate + NADP+ -> CO2 + NADPH + Pyruvate in the cytosol. Malic Enzyme (NADP) (EC 1.1.1.40), encoded by C802_RS16120.

Genes: C802_RS17745, C802_RS16715, C802_RS17390, C802_RS10875, C802_RS09250, C802_RS16120, C802_RS09505, C802_RS17870, C802_RS09510, C802_RS17875, C802_RS00545, C802_RS16710